Vitamin B12 metabolism in Escherichia coli 88 1042
Subsystem of AGORA2 Escherichia coli 88 1042, a genome-scale metabolic model of Escherichia coli 88 1042, version 2.01. It holds 21 reactions and 16 genes.

- adenosyl-cobyric acid + 1-Aminopropan-2-ol <=> Adenosyl cobinamide + H2O in the cytosol. adenosylcobinamide amidohydrolase (EC 3.5.1.90), encoded by WP_001322278.1.
- Adenosyl cobinamide + ATP => Adenosyl cobinamide phosphate + ADP + H+ in the cytosol. Adenosyl cobinamide kinase (EC 2.7.1.156), encoded by EC881042_RS11755 or (WP_000951872.1 or EC881042_RS23740).
- Adenosyl cobinamide phosphate + GTP + H+ => Adenosine-GDP-cobinamide + Diphosphate in the cytosol. Adenosyl cobinamide phosphate guanyltransferase (EC 2.7.1.156), encoded by 1005398.3.2695_35.peg.
- Adenosine-GDP-cobinamide + N1-(alpha-D-ribosyl)-5,6-dimethylbenzimidazole => Adenosylcobalamin + GMP + H+ in the cytosol. Adenosylcobalamin 5-phosphate synthase (EC 3.1.3.73), encoded by 1005398.3.2694_37.peg.
- ATP + Cob(I)alamin + H+ <=> Adenosylcobalamin + triphosphate(5-) in the cytosol. cob(I)alamin adenosyltransferase (EC 2.5.1.17), no gene assigned.
- ATP + Cobinamide + H+ <=> Adenosyl cobinamide + triphosphate(5-) in the cytosol. Cobinamide adenyltransferase (EC 2.5.1.17), encoded by EC881042_RS15715 or EC881042_RS20355.
- Adenosyl cobinamide + GTP => Adenosyl cobinamide phosphate + GDP + H+ in the cytosol. Adenosyl cobinamide kinase (GTP) (EC 2.7.1.156), encoded by EC881042_RS11755 or (WP_000951872.1 or EC881042_RS23740).
- adenosyl-cobyric acid + 1-Aminopropan-2-ol + ATP => Adenosyl cobinamide + ADP + H+ + phosphate in the cytosol. adenosylcobinamide-phosphate synthase (EC 6.3.1.10), encoded by 1005398.3.1564.peg.
- adenosyl-cobyric acid + D-1-Aminopropan-2-ol O-phosphate + ATP => Adenosyl cobinamide phosphate + ADP + H+ + phosphate in the cytosol. adenosylcobinamide-phosphate synthase (EC 6.3.1.10), encoded by 1005398.3.1564.peg.
- S-Adenosyl-L-methionine + cobalt-precorrin 4 => S-Adenosyl-L-homocysteine + cobalt-precorrin 5 + H+ in the cytosol. precorrin-4 C11-methyltransferase (EC 2.1.1.133), no gene assigned.
- S-Adenosyl-L-methionine + Precorrin 1 <=> S-Adenosyl-L-homocysteine + dihydrosirohydrochlorin in the cytosol. S adenosyl L methionine precorrin 1 C methyltransferase, encoded by EC881042_RS04975.
- S-Adenosyl-L-methionine + Uroporphyrinogen III <=> S-Adenosyl-L-homocysteine + H+ + Precorrin 1 in the cytosol. S adenosyl L methionine uroporphyrinogen III C methyltransferase, encoded by EC881042_RS04975.
- dihydrosirohydrochlorin + NAD+ => H+ + NADH + sirohydrochlorin in the cytosol. sirohydrochlorin dehydrogenase (NAD) (EC 1.3.1.76, 2.1.1.107), encoded by 1005398.3.4172_1.peg or 1005398.3.4172_1.peg.
- Fe2+ + sirohydrochlorin => 3 H+ + Siroheme in the cytosol. sirohydrochlorin ferrochelatase (EC 2.1.1.107, 1.3.1.76, 4.99.1.4), encoded by EC881042_RS04975.
- S-Adenosyl-L-methionine + cobalt-precorrin 5 + H2O => Acetaldehyde + S-Adenosyl-L-homocysteine + cobalt-precorrin 6 + H+ in the cytosol. precorrin-5 C1-methyltransferase (EC 2.1.1.-), no gene assigned.
- 2 S-Adenosyl-L-methionine + Coproporphyrinogen III => 2 CO2 + 2 5-Deoxyadenosine + 2 L-methionine + Protoporphyrinogen IX in the cytosol. Oxygen Independent coproporphyrinogen-III oxidase (EC 1.3.99.22), encoded by EC881042_RS02190.
- 3 Fumarate + Protoporphyrinogen IX => Protoporphyrin + 3 Succinate in the cytosol. protoporphyrinogen oxidase (anaerobic) (EC 1.3.3.4), encoded by EC881042_RS02245.
- 2 Cob(II)yrinate a,c diamide + NADH => 2 Cob(I)yrinate a,c diamide + H+ + NAD+ in the cytosol. cob(II)yrinic acid a,c-diamide reductase (EC 1.16.8.1), no gene assigned.
- ATP + Cob(I)yrinate a,c diamide + H+ => Adenosyl cobyrinate diamide + triphosphate(5-) in the cytosol. cob(I)yrinic acid a,c-diamide adenosyltransferase (EC 2.5.1.17), encoded by 1005398.3.1865_31.peg or 1005398.3.923_31.peg.
- ATP + L-threonine => ADP + H+ + L-Threonine O-3-phosphate in the cytosol. L threonine kinase (EC 2.7.1.177), no gene assigned.
- N1-(5-Phospho-alpha-D-ribosyl)-5,6-dimethylbenzimidazole + H2O => phosphate + N1-(alpha-D-ribosyl)-5,6-dimethylbenzimidazole in the cytosol. alpha-ribazole 5-phosphate phosphatase (EC 3.1.3.-), encoded by EC881042_RS20750.

Genes: 1005398.3.2695_35.peg, WP_001322278.1, 1005398.3.1564.peg, EC881042_RS11755, WP_000951872.1, EC881042_RS23740, 1005398.3.2694_37.peg, EC881042_RS15715, EC881042_RS20355, EC881042_RS02190, 1005398.3.1865_31.peg, 1005398.3.923_31.peg, EC881042_RS04975, EC881042_RS02245, EC881042_RS20750, 1005398.3.4172_1.peg